One subsystem of Path2Models BMID000000141941, a genome-scale metabolic model of Vibrio anguillarum (strain ATCC 68554 / 775): 11 reactions and 7 genes.
The model assigns no subsystems; reactions are grouped by the KEGG pathway of their KEGG reaction, so a group may be only a fragment of its pathway. Arrows are two-way because the pipeline did not curate directions.

1. Pyridoxamine:oxygen oxidoreductase (deaminating), EC 1.4.3.5
   H2O + dioxygen + pyridoxaminium(1+) ⇌ NH4(+) + hydrogen peroxide + pyridoxal  (intracellular)
   Genes: VAA_01918

2. Pyridoxamine-5'-phosphate:oxygen oxidoreductase (deaminating), EC 1.4.3.5
   H2O + pyridoxamine 5'-phosphate(1-) + dioxygen ⇌ NH4(+) + pyridoxal 5'-phosphate + hydrogen peroxide  (intracellular)
   Genes: VAA_01918

3. Pyridoxine 5-phosphate:oxygen oxidoreductase, EC 1.4.3.5
   dioxygen + pyridoxine 5'-phosphate(2-) ⇌ pyridoxal 5'-phosphate + hydrogen peroxide  (intracellular)
   Genes: VAA_01918

4. Pyridoxine:oxygen oxidoreductase (deaminating), EC 1.1.3.12, 1.4.3.5
   dioxygen + pyridoxine ⇌ hydrogen peroxide + pyridoxal  (intracellular)
   Genes: VAA_01918

5. Pyridoxine:NADP+ 4-oxidoreductase, EC 1.1.1.65
   H(+) + pyridoxal + NADPH ⇌ pyridoxine + NADP(+)  (intracellular)
   Genes: VAA_01918

6. pyridoxine 5'-phosphate synthase, EC 2.6.99.2
   H(+) + 2 H2O + pyridoxine 5'-phosphate(2-) + phosphate ⇌ 3-ammonio-2-oxopropyl phosphate(1-) + 1-deoxy-D-xylulose 5-phosphate(2-)  (intracellular)
   Genes: VAA_03772

7. O-Phospho-4-hydroxy-L-threonine phospho-lyase (adding water), EC 4.2.3.1
   H2O + 4-(phosphonooxy)-L-threonine ⇌ 4-hydroxy-L-threonine + phosphate  (intracellular)
   Genes: VAA_03682

8. NAD-dependent threonine 4-phosphate dehydrogenase, EC 1.1.1.262
   2 H(+) + NADH(2-) + (2S)-2-amino-3-oxo-4-(phosphonatooxy)butanoate ⇌ 4-(phosphonooxy)-L-threonine + NAD(+)  (intracellular)
   Genes: VAA_01673

9. 4-phospho-D-erythronate:NAD+ 2-oxidoreductase, EC 1.1.1.290
   H(+) + NADH(2-) + (R)-3-hydroxy-2-oxo-4-(phosphonatoooxy)butanoate ⇌ 4-O-phosphonato-D-erythronate(3-) + NAD(+)  (intracellular)
   Genes: VAA_03431

10. D-erythrose 4-phosphate:NAD+ oxidoreductase, EC 1.2.1.72
   H2O + D-erythrose 4-phosphate(2-) + NAD(+) ⇌ 2 H(+) + NADH(2-) + 4-O-phosphonato-D-erythronate(3-)  (intracellular)
   Genes: VAA_00186

11. O-Phospho-4-hydroxy-L-threonine:2-oxoglutarate aminotransferase, EC 2.6.1.52
   2-oxoglutarate + 4-(phosphonooxy)-L-threonine ⇌ (R)-3-hydroxy-2-oxo-4-(phosphonatoooxy)butanoate + L-glutamate  (intracellular)
   Genes: VAA_02209

Genes: VAA_01918, VAA_03682, VAA_01673, VAA_02209, VAA_03431, VAA_00186, VAA_03772

Subsystem: Vitamin B6 metabolism